B_coprocola (behzadk/ParaGEM): Folate Metabolism
Organism: an organism or community that the file does not name
11 reactions and 8 genes.
The model file names no subsystems; reactions are grouped by the subsystem or pathway that their identifiers have in BiGG, VMH, KEGG or MetaCyc, so a group may be only a fragment of its pathway.

reaction | equation | compartment | EC | gene rule | PMID
AKP1: Alkaline phosphatase  Dihydroneopterin | 2-Amino-4-hydroxy-6-(erythro-1,2,3-trihydroxypropyl)dihydropteridine triphosphate + 3 H2O → Dihydroneopterin + 2 H+ + 3 Phosphate | cytosol | 3.1.3.1 | EDU99353_1 | -
FTHFLi: Formate-tetrahydrofolate ligase | ATP + Formate + 5,6,7,8-Tetrahydrofolate → 10-Formyltetrahydrofolate + ADP + Phosphate | cytosol | 6.3.4.3 | EDU98785_1 or EDU99755_1 | -
MTHFC: Methenyltetrahydrofolate cyclohydrolase | H2O + 5,10-Methenyltetrahydrofolate ⇌ 10-Formyltetrahydrofolate + H+ | cytosol | 3.5.4.9 | EDU98785_1 or EDU99755_1 | -
GCALDD: Glycolaldehyde dehydrogenase | Glycolaldehyde + H2O + Nicotinamide adenine dinucleotide → Glycolate + 2 H+ + Nicotinamide adenine dinucleotide - reduced | cytosol | 1.2.1.21 | - | -
HPPK: 2-amino-4-hydroxy-6-hydroxymethyldihydropteridine diphosphokinase | ATP + 2 Amino 4 hydroxy 6 hydroxymethyl 7 8 dihydropteridine → AMP + H+ + 2 Amino 4 hydroxy 6 hydroxymethyl 7 8 dihydropteridine diphosphate C7H8N5O8P2 | cytosol | - | EDV02043_1 | -
FOLD3: Dihydropteroate synthase | 4-Aminobenzoate + 2 Amino 4 hydroxy 6 hydroxymethyl 7 8 dihydropteridine diphosphate C7H8N5O8P2 → Dihydropteroate + Diphosphate | cytosol | 2.5.1.15 | EDU99227_1 | -
MTHFD: Methylenetetrahydrofolate dehydrogenase (NADP) | 5,10-Methylenetetrahydrofolate + Nicotinamide adenine dinucleotide phosphate ⇌ 5,10-Methenyltetrahydrofolate + Nicotinamide adenine dinucleotide phosphate - reduced | cytosol | 1.5.1.5 | EDU99755_1 | -
THFAT: Tetrahydrofolate aminomethyltransferase | H2O + 5,10-Methenyltetrahydrofolate → 5-Formyltetrahydrofolate + H+ | cytosol | 2.1.2.10 | EDV00912_1 | -
FTHFCL: 5 formethyltetrahydrofolate cyclo ligase | 5-Formyltetrahydrofolate + ATP → ADP + 5,10-Methenyltetrahydrofolate + Phosphate | cytosol | 6.3.3.2 | EDV00101_1 | -
DHFOR2: Dihydrofolate reductase | 7,8-Dihydrofolate + Nicotinamide adenine dinucleotide phosphate ⇌ Nicotinamide adenine dinucleotide phosphate - reduced + Folate | cytosol | - | EDU99696_1 | -
FOLR2: Folate reductase | Nicotinamide adenine dinucleotide phosphate - reduced + Folate → 7,8-Dihydrofolate + Nicotinamide adenine dinucleotide phosphate | cytosol | 1.5.1.3 | - | -